Path2Models BMID000000141453: Bisphenol degradation
Organism: Mycobacterium leprae (strain Br4923)
4 reactions and 1 gene.
The model assigns no subsystems; reactions are grouped by the KEGG pathway of their KEGG reaction, so a group may be only a fragment of its pathway. Arrows are two-way because the pipeline did not curate directions.

- H2O + 1,2-bis(4-hydroxyphenyl)propan-2-ol + NAD(+) ⇌ H(+) + NADH(2-) + bisphenol A + dioxygen in the intracellular. R06883 (EC 1.14.-.-), encoded by MLBr_02088.
- H2O + 2,3-Bis(4-hydroxyphenyl)-1,2-propanediol + NAD(+) ⇌ H(+) + NADH(2-) + 2,2-bis(4-hydroxyphenyl)-1-propanol + dioxygen in the intracellular. R06888 (EC 1.14.-.-), encoded by MLBr_02088.
- Bis(4-hydroxyphenyl)methane ⇌ Bis(4-hydroxyphenyl)methanol in the intracellular. R09102 (EC 1.14.-.-), encoded by MLBr_02088.
- 4,4'-Dihydroxybenzophenone ⇌ 4-Hydroxyphenyl-4-hydroxybenzoate in the intracellular. R09104 (EC 1.14.-.-), encoded by MLBr_02088.